blankName (saracardoso/Metabolic_Models): Beta oxidation of odd-chain fatty acids (mitochondrial)
Organism: Homo sapiens
38 reactions and 12 genes.

1. MAR03170, EC 1.3.8.7, 1.3.8.8, 1.3.8.9, 1.3.99.-
   FAD + heneicosanoyl-CoA => (2E)-heneicosenoyl-CoA + FADH2  (mitochondria)
   Genes: ACADVL or ACADL or ACADM or ACAD9

2. MAR03171, EC 4.2.1.17
   (2E)-heneicosenoyl-CoA + H2O => 3-hydroxyheneicosanoyl-CoA  (mitochondria)
   Genes: HADHA and EHHADH and ECHS1

3. MAR03172, EC 1.1.1.35, 1.1.1.211
   3-hydroxyheneicosanoyl-CoA + NAD+ => 3-oxoheneicosanoyl-CoA + H+ + NADH  (mitochondria)
   Genes: HSD17B10 and HADHA and HADH

4. MAR03173, EC 2.3.1.16, 1.1.1.211
   3-oxoheneicosanoyl-CoA + CoA => acetyl-CoA + nonadecanoyl-CoA  (mitochondria)
   Genes: HADHA and HADHB and ACAA2

5. MAR03174, EC 1.3.8.7, 1.3.8.8, 1.3.8.9, 1.3.99.-
   FAD + nonadecanoyl-CoA => (2E)-nonadecenoyl-CoA + FADH2  (mitochondria)
   Genes: ACADVL or ACADL or ACADM or ACAD9

6. MAR03175, EC 4.2.1.17
   (2E)-nonadecenoyl-CoA + H2O => 3-hydroxynonadecanoyl-CoA  (mitochondria)
   Genes: HADHA and EHHADH and ECHS1

7. MAR03176, EC 1.1.1.35, 1.1.1.211
   3-hydroxynonadecanoyl-CoA + NAD+ => 3-oxononadecanoyl-CoA + H+ + NADH  (mitochondria)
   Genes: HSD17B10 and HADHA and HADH

8. MAR03177, EC 2.3.1.16, 1.1.1.211
   3-oxononadecanoyl-CoA + CoA => acetyl-CoA + heptadecanoyl-CoA  (mitochondria)
   Genes: HADHA and HADHB and ACAA2

9. MAR03178, EC 1.3.8.7, 1.3.8.8, 1.3.8.9, 1.3.99.-
   FAD + heptadecanoyl-CoA => (2E)-heptadecenoyl-CoA + FADH2  (mitochondria)
   Genes: ACADVL or ACADL or ACADM or ACAD9

10. MAR03179, EC 4.2.1.17
   (2E)-heptadecenoyl-CoA + H2O => 3-hydroxyheptadecanoyl-CoA  (mitochondria)
   Genes: HADHA and EHHADH and ECHS1

11. MAR03180, EC 1.1.1.35, 1.1.1.211
   3-hydroxyheptadecanoyl-CoA + NAD+ => 3-oxoheptadecanoyl-CoA + H+ + NADH  (mitochondria)
   Genes: HSD17B10 and HADHA and HADH

12. MAR03181, EC 2.3.1.16, 1.1.1.211
   3-oxoheptadecanoyl-CoA + CoA => acetyl-CoA + pentadecanoyl-CoA  (mitochondria)
   Genes: HADHA and HADHB and ACAA2

13. MAR03182, EC 1.3.8.7, 1.3.8.8, 1.3.8.9, 1.3.99.-
   FAD + pentadecanoyl-CoA => (2E)-pentadecenoyl-CoA + FADH2  (mitochondria)
   Genes: ACADVL or ACADL or ACADM or ACAD9

14. MAR03183, EC 4.2.1.17
   (2E)-pentadecenoyl-CoA + H2O => 3-hydroxypentadecanoyl-CoA  (mitochondria)
   Genes: HADHA and EHHADH and ECHS1

15. MAR03184, EC 1.1.1.35, 1.1.1.211
   3-hydroxypentadecanoyl-CoA + NAD+ => 3-oxopentadecanoyl-CoA + H+ + NADH  (mitochondria)
   Genes: HSD17B10 and HADHA and HADH

16. MAR03185, EC 2.3.1.16, 1.1.1.211
   3-oxopentadecanoyl-CoA + CoA => acetyl-CoA + tridecanoyl-CoA  (mitochondria)
   Genes: HADHA and HADHB and ACAA2

17. MAR03186, EC 1.3.8.7, 1.3.8.8, 1.3.8.9, 1.3.99.-
   FAD + tridecanoyl-CoA => (2E)-tridecenoyl-CoA + FADH2  (mitochondria)
   Genes: ACADVL or ACADL or ACADM or ACAD9

18. MAR03187, EC 4.2.1.17
   (2E)-tridecenoyl-CoA + H2O => 3-hydroxytridecanoyl-CoA  (mitochondria)
   Genes: HADHA and EHHADH and ECHS1

19. MAR03188, EC 1.1.1.35, 1.1.1.211
   3-hydroxytridecanoyl-CoA + NAD+ => 3-oxotridecanoyl-CoA + H+ + NADH  (mitochondria)
   Genes: HSD17B10 and HADHA and HADH

20. MAR03189, EC 2.3.1.16, 1.1.1.211
   3-oxotridecanoyl-CoA + CoA => acetyl-CoA + undecanoyl-CoA  (mitochondria)
   Genes: HADHA and HADHB and ACAA2

21. MAR03190, EC 1.3.8.7, 1.3.99.-
   FAD + undecanoyl-CoA => (2E)-undecenoyl-CoA + FADH2  (mitochondria)
   Genes: ACADM or ACAD9

22. MAR03191, EC 4.2.1.17
   (2E)-undecenoyl-CoA + H2O => 3-hydroxyundecanoyl-CoA  (mitochondria)
   Genes: HADHA and EHHADH and ECHS1

23. MAR03192, EC 1.1.1.35, 1.1.1.211
   3-hydroxyundecanoyl-CoA + NAD+ => 3-oxoundecanoyl-CoA + H+ + NADH  (mitochondria)
   Genes: HSD17B10 and HADHA and HADH

24. MAR03193, EC 2.3.1.16, 1.1.1.211
   3-oxoundecanoyl-CoA + CoA => acetyl-CoA + nonanoyl-CoA  (mitochondria)
   Genes: HADHA and HADHB and ACAA2

25. MAR03194, EC 1.3.8.7, 1.3.99.-
   FAD + nonanoyl-CoA => (2E)-nonenoyl-CoA + FADH2  (mitochondria)
   Genes: ACADM or ACAD9

26. MAR03195, EC 4.2.1.17
   (2E)-nonenoyl-CoA + H2O => 3-hydroxynonanoyl-CoA  (mitochondria)
   Genes: HADHA and EHHADH and ECHS1

27. MAR03196, EC 1.1.1.35, 1.1.1.211
   3-hydroxynonanoyl-CoA + NAD+ => 3-oxononanoyl-CoA + H+ + NADH  (mitochondria)
   Genes: HSD17B10 and HADHA and HADH

28. MAR03197, EC 2.3.1.16, 1.1.1.211
   3-oxononanoyl-CoA + CoA => acetyl-CoA + heptanoyl-CoA  (mitochondria)
   Genes: HADHA and HADHB and ACAA2

29. MAR03198, EC 1.3.8.7, 1.3.99.-
   FAD + heptanoyl-CoA => (2E)-heptenoyl-CoA + FADH2  (mitochondria)
   Genes: ACADM or ACAD9

30. MAR03199, EC 4.2.1.17
   (2E)-heptenoyl-CoA + H2O => 3-hydroxyheptanoyl-CoA  (mitochondria)
   Genes: HADHA and EHHADH and ECHS1

31. MAR03200, EC 1.1.1.35, 1.1.1.211
   3-hydroxyheptanoyl-CoA + NAD+ => 3-oxoheptanoyl-CoA + H+ + NADH  (mitochondria)
   Genes: HSD17B10 and HADHA and HADH

32. MAR03201, EC 2.3.1.16, 1.1.1.211
   3-oxoheptanoyl-CoA + CoA => acetyl-CoA + pentanoyl-CoA  (mitochondria)
   Genes: HADHA and HADHB and ACAA2

33. MAR03202, EC 1.3.8.5
   FAD + pentanoyl-CoA => (2E)-pentenoyl-CoA + FADH2  (mitochondria)
   Genes: ACADSB

34. MAR03203, EC 4.2.1.17
   (2E)-pentenoyl-CoA + H2O => 3-hydroxypentanoyl-CoA  (mitochondria)
   Genes: HADHA and EHHADH and ECHS1

35. MAR03204, EC 1.1.1.35, 1.1.1.211
   3-hydroxypentanoyl-CoA + NAD+ => 3-oxopentanoyl-CoA + H+ + NADH  (mitochondria)
   Genes: HSD17B10 and HADHA and HADH

36. MAR03205, EC 2.3.1.16, 1.1.1.211
   3-oxopentanoyl-CoA + CoA => acetyl-CoA + propanoyl-CoA  (mitochondria)
   Genes: HADHA and HADHB and ACAA2

37. MAR03396
   (10Z)-heptadecenoyl-CoA + 7 CoA + 6 FAD + 7 H2O + 7 NAD+ => 7 acetyl-CoA + 6 FADH2 + 7 H+ + 7 NADH + propanoyl-CoA  (mitochondria) Closed in the default model.

38. MAR03397
   9-heptadecenoyl-CoA + 7 CoA + 6 FAD + 7 H2O + 7 NAD+ => 7 acetyl-CoA + 6 FADH2 + 7 H+ + 7 NADH + propanoyl-CoA  (mitochondria) Closed in the default model.